One subsystem of EMBL GEMs Pediococcus acidilactici ZPA017, a genome-scale metabolic model of Pediococcus acidilactici ZPA017: 21 reactions and 8 genes.
The model file names no subsystems; reactions are grouped by the subsystem or pathway that their identifiers have in BiGG, VMH, KEGG or MetaCyc, so a group may be only a fragment of its pathway.

- H+ [cytosol] + 2 Chloride [periplasm] → 2 Chloride [cytosol] + H+ [periplasm]. Chloride transport out via proton antiport (2:1) (periplasm), encoded by WP_070366398.1.
- 4 Cu+ + 4 H+ + O2 → 4 Cu2+ + 2 H2O in the periplasm. Cuprous Oxidase (Cu+1) (EC 1.16.3), encoded by WP_070366234.1.
- Cu2+ [periplasm] → Cu2+ [cytosol]. Copper transport in via permease (no H+), no gene assigned.
- ATP [cytosol] + Cu2+ [cytosol] + H2O [cytosol] → ADP [cytosol] + H+ [cytosol] + Phosphate [cytosol] + Cu2+ [periplasm]. Copper (Cu+2) ABC transporter (periplasm) (EC 3.6.3.4), encoded by WP_070366667.1 or WP_070366756.1.
- 4 Fe2+ + 4 H+ + O2 → 4 Fe3+ + 2 H2O in the periplasm. Ferroxidase (EC 1.16.3.1), encoded by WP_070366234.1.
- ATP [cytosol] + H2O [cytosol] + Magnesium [periplasm] → ADP [cytosol] + H+ [cytosol] + Magnesium [cytosol] + Phosphate [cytosol]. Magnesium (Mg+2) ABC transporter (ubtake, periplasm) (EC 3.6.3.2), encoded by WP_024862942.1 or WP_070366133.1 or WP_070366571.1.
- Mn2+ [cytosol] + H+ [periplasm] → H+ [cytosol] + Mn2+ [periplasm]. Manganese (Mn+2) transport out via proton antiport (periplasm), encoded by WP_070366348.1.
- Ammonium [periplasm] ⇌ Ammonium [cytosol]. Ammonia reversible transport (periplasm), spontaneous (no gene).
- O2 [periplasm] ⇌ O2 [cytosol]. O2 transport via diffusion (periplasm), spontaneous (no gene).
- ATP [cytosol] + Cadmium [cytosol] + H2O [cytosol] → ADP [cytosol] + H+ [cytosol] + Phosphate [cytosol] + Cadmium [periplasm]. Cadmium (Cd+2) ABC transporter (periplasm) (EC 3.6.3.46), encoded by WP_070366667.1.
- Cadmium [periplasm] → Cadmium [cytosol]. Cadmium (+2) transport in via permease (no H+), no gene assigned.
- Cadmium [cytosol] + H+ [periplasm] → H+ [cytosol] + Cadmium [periplasm]. Cadmium (Cd+2) transport out via proton antiport (periplasm), encoded by WP_070366348.1.
- ATP [cytosol] + Co2+ [cytosol] + H2O [cytosol] → ADP [cytosol] + H+ [cytosol] + Phosphate [cytosol] + Co2+ [periplasm]. Cobalt (Co+2) ABC transporter (periplasm), encoded by WP_070366667.1.
- Co2+ [periplasm] → Co2+ [cytosol]. Cobalt transport in via permease (no H+), no gene assigned.
- Co2+ [cytosol] + H+ [periplasm] → H+ [cytosol] + Co2+ [periplasm]. Cobalt (Co+2) transport out via proton antiport (periplasm), encoded by WP_070366348.1.
- ATP [cytosol] + H2O [cytosol] + Nickel [cytosol] → ADP [cytosol] + H+ [cytosol] + Phosphate [cytosol] + Nickel [periplasm]. Nickle (Ni+2) ABC transporter (periplasm) (EC 3.6.3.24), encoded by WP_070366667.1.
- ATP [cytosol] + H2O [cytosol] + Nickel [periplasm] → ADP [cytosol] + H+ [cytosol] + Nickel [cytosol] + Phosphate [cytosol]. Nickel transport via ABC system (uptake, periplasm) (EC 3.6.3.24), encoded by WP_070366133.1.
- Nickel [cytosol] + H+ [periplasm] → H+ [cytosol] + Nickel [periplasm]. Nickle (Ni+2) transport out via proton antiport (periplasm), encoded by WP_070366348.1.
- ATP [cytosol] + H2O [cytosol] + Zinc [cytosol] → ADP [cytosol] + H+ [cytosol] + Phosphate [cytosol] + Zinc [periplasm]. Zinc (Zn+2) ABC transporter, efflux (periplasm) (EC 3.6.3.5), encoded by WP_070366667.1.
- Zinc [periplasm] → Zinc [cytosol]. Zinc transport in via permease (no H+), no gene assigned.
- Zinc [cytosol] + H+ [periplasm] → H+ [cytosol] + Zinc [periplasm]. Zinc (Zn+2) transport out via proton antiport (periplasm), encoded by WP_070366348.1.

Subsystem: Inorganic Ion Transport and Metabolism